Porphyrin and chlorophyll metabolism in Kineococcus radiotolerans SRS30216 = ATCC BAA-149
Subsystem of KBase model GCF_000017305.1, a genome-scale metabolic model of Kineococcus radiotolerans SRS30216 = ATCC BAA-149. It holds 21 reactions and 14 genes.
The model file names no subsystems; reactions are grouped by the subsystem or pathway that their identifiers have in BiGG, VMH, KEGG or MetaCyc, so a group may be only a fragment of its pathway.

reaction | equation | compartment | EC | gene rule | PMID
Uroporphyrinogen I carboxy-lyase | 4 H+ + UroporphyrinogenI ⇌ 4 CO2 + CoproporphyrinogenI | cytosol | 4.1.1.37 | KRAD_RS03125 | -
5-aminolevulinate hydro-lyase (adding 5-aminolevulinate and cyclizing; porphobilinogen-forming) | 2 5-Aminolevulinate → 2 H2O + H+ + Porphobilinogen | cytosol | 4.2.1.24 | KRAD_RS08030 | -
porphobilinogen:(4-[2-carboxyethyl]-3-[carboxymethyl]pyrrol-2-yl)methyltransferase (hydrolysing) | H2O + 4 Porphobilinogen → 4 NH3 + Hydroxymethylbilane | cytosol | 2.5.1.61, 4.3.1.8 | KRAD_RS08040 | -
Hydroxymethylbilane hydro-lyase(cyclizing) | Hydroxymethylbilane ⇌ H2O + UroporphyrinogenIII | cytosol | 4.2.1.75 | KRAD_RS08035 | -
Uroporphyrinogen-III carboxy-lyase | 4 H+ + UroporphyrinogenIII ⇌ 4 CO2 + CoproporphyrinogenIII | cytosol | 4.1.1.37 | KRAD_RS03125 | -
Coproporphyrinogen:oxygen oxidoreductase(decarboxylating) | O2 + 2 H+ + CoproporphyrinogenIII ⇌ 2 H2O + 2 CO2 + ProtoporphyrinogenIX | cytosol | 1.3.3.3 | KRAD_RS16915 | -
Protoporphyrinogen-IX:oxygen oxidoreductase | 3 O2 + 2 ProtoporphyrinogenIX ⇌ 6 H2O + 2 Protoporphyrin | cytosol | 1.3.3.4 | KRAD_RS03120 | -
protoheme ferro-lyase (protoporphyrin-forming) | Protoporphyrin + Fe2+ ⇌ Heme + 2 H+ | cytosol | 4.99.1.1 | KRAD_RS03295 | -
protoheme IX farnesyltransferase | H2O + Heme + Farnesyldiphosphate ⇌ PPi + H+ + hemeO | cytosol | 2.5.1.- | KRAD_RS19445 | -
(S)-4-Amino-5-oxopentanoate 4,5-aminomutase | 5-Aminolevulinate ⇌ L-Glutamate1-semialdehyde | cytosol | 5.4.3.8 | KRAD_RS08000 | -
L-glutamate-semialdehyde: NADP+ oxidoreductase(L-glutamyl-tRNA(Glu)-forming) | NADPH + H+ + L-Glutamyl-tRNA-Glu ⇌ NADP + L-Glutamate1-semialdehyde + tRNA-Glu | cytosol | 1.2.1.70 | KRAD_RS08045 | -
L-Glutamate:tRNA(Glu) ligase (AMP-forming) | ATP + L-Glutamate + tRNA-Glu → PPi + AMP + H+ + L-Glutamyl-tRNA-Glu | cytosol | 6.1.1.17, 6.1.1.24 | KRAD_RS04295 | -
Fe(II):oxygen oxidoreductase | O2 + 4 H+ + 4 Fe2+ ⇌ 2 H2O + 4 fe3 | cytosol | 1.16.3.1 | KRAD_RS05310 and KRAD_RS12425 | -
Nicotinate-nucleotide:dimethylbenzimidazole phospho-D-ribosyltransferase | Nicotinate ribonucleotide + Dimethylbenzimidazole ⇌ H+ + Niacin + alpha-Ribazole 5'-phosphate | cytosol | 2.4.2.21 | KRAD_RS17625 | -
alpha-ribazole 5-phosphate phosphatase | H2O + alpha-Ribazole 5'-phosphate → Phosphate + alpha-Ribazole | cytosol | 3.1.3.73 | - | -
Adenosylcobalamin 5'-phosphate synthase | alpha-Ribazole + Adenosylcobinamide-GDP → H+ + GMP + Calomide | cytosol | 2.7.8.26 | - | -
S-Adenosyl-L-methionine:uroporphyrin-III C-methyltransferase | NAD + Precorrin 2 → NADH + 2 H+ + Sirohydrochlorin | cytosol | 1.3.1.76 | - | -
S-Adenosyl-L-methionine:uroporphyrin-III C-methyltransferase | Sirohydrochlorin + Fe2+ → 2 H+ + Siroheme | cytosol | 4.99.1.4 | - | -
ATP:cobinamide Cobeta-adenosyltransferase | ATP + H+ + Cobinamide → Triphosphate + Adenosyl cobinamide | cytosol | 2.5.1.17 | - | -
Adenosyl cobinamide kinase | ATP + Adenosyl cobinamide → ADP + H+ + Adenosyl cobinamide phosphate | cytosol | 2.7.1.156 | - | -
Adenosyl cobinamide phosphate guanyltransferase | GTP + Adenosyl cobinamide phosphate → PPi + H+ + Adenosylcobinamide-GDP | cytosol | 2.7.7.62 | - | -

Genes: KRAD_RS03125, KRAD_RS08040, KRAD_RS08035, KRAD_RS04295, KRAD_RS08030, KRAD_RS08000, KRAD_RS19445, KRAD_RS16915, KRAD_RS03120, KRAD_RS05310, KRAD_RS12425, KRAD_RS17625, KRAD_RS08045, KRAD_RS03295